# Flagellar assembly - Sphingobium sp. YBL2
KEGG pathway syb02040
Organism: Sphingobium sp. YBL2 (Prokaryotes > Bacteria > Alphaproteobacteria > Sphingobium)
The steps and any description are KEGG's general ones. This genome's genes are matched to them by orthology.
Only part of this genome's gene assignments is listed here.
Class: Cellular Processes > Cell motility

## Genes
  flgB (TZ53_02575): flagellar basal-body rod protein FlgB [K02387]
  TZ53_02590: flagellar basal-body rod protein FlgG [K02390]
  flgG (TZ53_02600): flagellar basal-body rod protein FlgG [K02392]
  TZ53_02540: flagellar biosynthesis protein FlhA [K02400]
  TZ53_02440: flagellar biosynthesis protein FlhB [K02401]
  TZ53_02535: RNA polymerase sigma70 [K02405]
  TZ53_02430: flagellar hook protein [K02407]
  TZ53_02505: flagellar M-ring protein FliF [K02409]
  TZ53_02500: flagellar motor switch protein FliG [K02410]
  TZ53_02495: flagellar biosynthesis protein [K02411]
  fliI (TZ53_02490): ATP synthase [K02412; EC 7.4.2.8]
  TZ53_02475: flagellar basal body-associated protein FliL [K02415]
  TZ53_02465: flagellar motor switch protein FliN [K02417]
  TZ53_02460: flagellar biogenesis protein FliO [K02418]
  TZ53_02455: flagellar biosynthesis protein flip [K02419]
  TZ53_02450: flagellar biosynthesis protein FliQ [K02420]
  TZ53_02445: flagellar biosynthesis protein FliR [K02421]
  TZ53_02425: flagellar protein [K02422]
  TZ53_02635: flagellar motor protein MotB [K02557]
